filtered-Reactions.tbl (DriesClose/Validation-PaRMMoSaHN): anteiso-branched-chain fatty acid biosynthesis
Organism: an organism or community that the file does not name
24 reactions and 6 genes.

reaction | equation | compartment | EC | gene rule | PMID
L-Leucine:2-oxoglutarate aminotransferase | 2-Oxoglutarate + L-Leucine ⇌ L-Glutamate + 4MOP | cytosol | 2.6.1.42 | BCPNCO_07695 | -
L-Valine:2-oxoglutarate aminotransferase | 2-Oxoglutarate + L-Valine ⇌ L-Glutamate + 3-Methyl-2-oxobutanoate | cytosol | 2.6.1.42 | BCPNCO_07695 | -
L-Isoleucine:2-oxoglutarate aminotransferase | 2-Oxoglutarate + L-Isoleucine ⇌ L-Glutamate + 3MOP | cytosol | 2.6.1.42 | BCPNCO_07695 | -
Butyryl-[acyl-carrier protein]:malonyl-CoA C-acyltransferase(decarboxylating, oxoacyl- and enoyl-reducing) | H+ + NADH + But-2-enoyl-[acyl-carrier protein] → NAD + Butyryl-ACP | cytosol | 1.3.1.9 | BCPNCO_02550 | -
butyryl-[acyl-carrier protein]:malonyl-[acyl-carrier-protein] C-acyltransferase (decarboxylating) | H+ + Butyryl-ACP + Malonyl-acyl-carrierprotein- → CO2 + ACP + 3-Oxohexanoyl-[acp] | cytosol | 2.3.1.179, 2.3.1.41 | BCPNCO_10345 or BCPNCO_18235 or BCPNCO_18260 or BCPNCO_19560 | -
Tetradecanoyl-[acyl-carrier protein]:malonyl-CoA C-acyltransferase(decarboxylating, oxoacyl- and enoyl-reducing) | H+ + NADH + (2E)-Tetradecenoyl-[acp] → NAD + Myristoyl-ACP | cytosol | 1.3.1.9 | BCPNCO_02550 | -
Tetradecanoyl-[acyl-carrier protein]:malonyl-[acyl-carrier-protein] C-acyltransferase (decarboxylating) | H+ + Myristoyl-ACP + Malonyl-acyl-carrierprotein- → CO2 + ACP + 3-oxohexadecanoyl-acp | cytosol | 2.3.1.179, 2.3.1.41 | BCPNCO_10345 or BCPNCO_18235 or BCPNCO_18260 or BCPNCO_19560 | -
Dodecanoyl-[acyl-carrier protein]:malonyl-CoA C-acyltransferase(decarboxylating, oxoacyl- and enoyl-reducing) | H+ + NADH + (2E)-Dodecenoyl-[acp] → NAD + Dodecanoyl-ACP | cytosol | 1.3.1.9 | BCPNCO_02550 | -
dodecanoyl-[acyl-carrier-protein]:malonyl-[acyl-carrier-protein] C-acyltransferase (decarboxylating) | H+ + Dodecanoyl-ACP + Malonyl-acyl-carrierprotein- → CO2 + ACP + 3-oxotetradecanoyl-acp | cytosol | 2.3.1.179, 2.3.1.41 | BCPNCO_10345 or BCPNCO_18235 or BCPNCO_18260 or BCPNCO_19560 | -
Octanoyl-[acyl-carrier protein]:malonyl-CoA C-acyltransferase(decarboxylating, oxoacyl- and enoyl-reducing) | H+ + NADH + (2E)-Octenoyl-[acp] → NAD + Octanoyl-ACP | cytosol | 1.3.1.9 | BCPNCO_02550 | -
Octanoyl-[acyl-carrier protein]:malonyl-[acyl-carrier-protein] C-acyltransferase (decarboxylating) | H+ + Octanoyl-ACP + Malonyl-acyl-carrierprotein- → CO2 + 3-oxodecanoyl-acp + ACP | cytosol | 2.3.1.179, 2.3.1.41 | BCPNCO_10345 or BCPNCO_18235 or BCPNCO_18260 or BCPNCO_19560 | -
Hexanoyl-[acyl-carrier protein]:malonyl-CoA C-acyltransferase(decarboxylating, oxoacyl- and enoyl-reducing) | H+ + NADH + (2E)-Hexenoyl-[acp] → NAD + Hexanoyl-ACP | cytosol | 1.3.1.9 | BCPNCO_02550 | -
hexanoyl-[acyl-carrier protein]:malonyl-[acyl-carrier-protein] C-acyltransferase (decarboxylating) | H+ + Hexanoyl-ACP + Malonyl-acyl-carrierprotein- → CO2 + ACP + 3-oxooctanoyl-acp | cytosol | 2.3.1.179, 2.3.1.41 | BCPNCO_10345 or BCPNCO_18235 or BCPNCO_18260 or BCPNCO_19560 | -
Decanoyl-[acyl-carrier protein]:malonyl-CoA C-acyltransferase(decarboxylating, oxoacyl- and enoyl-reducing) | H+ + NADH + (2E)-Decenoyl-[acp] → NAD + Decanoyl-ACP | cytosol | 1.3.1.9 | BCPNCO_02550 | -
Decanoyl-[acyl-carrier protein]:malonyl-[acyl-carrier-protein] C-acyltransferase (decarboxylating) | H+ + Decanoyl-ACP + Malonyl-acyl-carrierprotein- → CO2 + ACP + 3-oxododecanoyl-acp | cytosol | 2.3.1.179, 2.3.1.41 | BCPNCO_10345 or BCPNCO_18235 or BCPNCO_18260 or BCPNCO_19560 | -
Hexadecanoyl-[acyl-carrier protein]:malonyl-CoA C-acyltransferase(decarboxylating, oxoacyl- and enoyl-reducing) | H+ + NADH + (2E)-Hexadecenoyl-[acp] → NAD + hexadecanoyl-acp | cytosol | 1.3.1.9 | BCPNCO_02550 | -
Acyl-[acyl-carrier-protein]:malonyl-[acyl-carrier-protein] C-acyltransferase (decarboxylating) | H+ + Malonyl-acyl-carrierprotein- + Acetyl-ACP → CO2 + ACP + Acetoacetyl-ACP | cytosol | 2.3.1.179, 2.3.1.41 | BCPNCO_10345 or BCPNCO_18235 or BCPNCO_18260 or BCPNCO_19560 | -
acyl-[acyl-carrier-protein]:NAD+ oxidoreductase | H+ + NADH + trans-2,3-Dehydroacyl-[acyl-carrier protein] → NAD + Acyl-[acyl-carrier protein] | cytosol | 1.3.1.9 | BCPNCO_02550 | -
rxn07579 | H+ + NADH + (2E)-Octadecenoyl-[acp] → NAD + Stearoyl-[acyl-carrier protein] | cytosol | 1.3.1.9 | BCPNCO_02550 | -
enoyl-[acyl-carrier-protein] reductase (NADH) (n-C12:1) | H+ + NADH + trans-3-cis-5-dodecenoyl-[acyl-carrier protein] ⇌ NAD + cis-dodec-5-enoyl-[acyl-carrier protein] | cytosol | 1.3.1.9 | BCPNCO_02550 | -
enoyl-[acyl-carrier-protein] reductase (NADH) (n-C14:1) | H+ + NADH + trans-3-cis-7-myristoleoyl-[acyl-carrier protein] ⇌ NAD + Tetradecenoyl-ACP | cytosol | 1.3.1.9 | BCPNCO_02550 | -
trans hexadecenoyl-[acp] reductase | H+ + NADH + (2E)-Hexadecenoyl-[acp] → NAD + Palmitoyl-ACP | cytosol | 1.3.1.9 | BCPNCO_02550 | -
enoyl-[acyl-carrier-protein] reductase (NADH) (n-C16:1) | H+ + NADH + trans-3-cis-9-palmitoleoyl-[acyl-carrier protein] ⇌ NAD + Hexadecenoyl-ACP | cytosol | 1.3.1.9 | BCPNCO_02550 | -
enoyl-[acyl-carrier-protein] reductase (NADH) (n-C18:1) | H+ + NADH + trans-3-cis-11-vacceoyl-[acyl-carrier protein] ⇌ NAD + Octadecenoyl-ACP | cytosol | 1.3.1.9 | BCPNCO_02550 | -